One subsystem of EMBL GEMs Colwellia psychrerythraea GAB14E, a genome-scale metabolic model of Colwellia psychrerythraea GAB14E: 5 reactions and 2 genes.
The model file names no subsystems; reactions are grouped by the subsystem or pathway that their identifiers have in BiGG, VMH, KEGG or MetaCyc, so a group may be only a fragment of its pathway.

1. Nicotinate-mononucleotide adenylyltransferase, EC 6.3.5.1
   ATP + Deamino-NAD+ + L-Glutamine + H2O -> AMP + L-Glutamate + H+ + Nicotinamide adenine dinucleotide + Diphosphate  (cytosol)
   Genes: WP_033084073.1

2. Nicotinamide ribonucleotide phosphohydrolase, EC 3.1.3.5
   H2O + NMN -> Phosphate + N Ribosylnicotinamide C11H15N2O5  (cytosol)
   Genes: WP_033084342.1

3. Purine nucleoside phosphorylase, EC 2.4.2.1
   Phosphate + N Ribosylnicotinamide C11H15N2O5 <-> H+ + Nicotinamide + Alpha-D-Ribose 1-phosphate  (cytosol)

4. Nucleotide phosphatase, EC 2.4.2.1
   H+ + Nicotinate + Alpha-D-Ribose 1-phosphate -> Phosphate + Nicotinate D-ribonucleoside  (cytosol)

5. Nicotinate D-ribonucleotide synthase (ATP), EC 2.7.1.173
   ATP + Nicotinate D-ribonucleoside -> ADP + H+ + Nicotinate D-ribonucleotide  (cytosol)
   Genes: WP_033084342.1

Genes: WP_033084073.1, WP_033084342.1

Subsystem: NAD Metabolism